L-methionine degradation II in an organism or community that the file does not name
Subsystem of Andres (Talon-Jost/SynCom), a genome-scale metabolic model of an organism or community that the file does not name. It holds 4 reactions and 3 genes.

1. L-methionine methanethiol-lyase (deaminating;2-oxobutanoate-forming), EC 4.4.1.11
   H2O + L-Methionine -> NH3 + MTTL + 2-Oxobutyrate  (cytosol)
   Genes: gnl_DSMZ_unitig_0_quiver_consensus_2224763_2225905 or gnl_DSMZ_unitig_0_quiver_consensus_4082513_4083709 or gnl_DSMZ_unitig_0_quiver_consensus_586552_585299
   KEGG R00654; MetaNetX MNXR101474

2. Selenomethionine methanethiol-lyase (deaminating), EC 4.4.1.11
   H2O + Selenomethionine <-> NH3 + 2-Oxobutyrate + Methaneselenol  (cytosol)
   Genes: gnl_DSMZ_unitig_0_quiver_consensus_2224763_2225905 or gnl_DSMZ_unitig_0_quiver_consensus_4082513_4083709 or gnl_DSMZ_unitig_0_quiver_consensus_586552_585299
   KEGG R04770; MetaNetX MNXR109104

3. L-methionine methanethiol-lyase, EC 4.4.1.11
   L-Methionine <-> MTTL + 2-Aminobut-2-enoate  (cytosol)
   Genes: gnl_DSMZ_unitig_0_quiver_consensus_2224763_2225905 or gnl_DSMZ_unitig_0_quiver_consensus_4082513_4083709 or gnl_DSMZ_unitig_0_quiver_consensus_586552_585299
   KEGG R08635; MetaNetX MNXR112155

4. 2-Aminobut-2-enoate aminohydrolase (spontaneous), EC 4.4.1.2
   H2O + 2-Aminobut-2-enoate -> NH3 + 2-Oxobutyrate  (cytosol)
   Genes: gnl_DSMZ_unitig_0_quiver_consensus_2224763_2225905 or gnl_DSMZ_unitig_0_quiver_consensus_4082513_4083709 or gnl_DSMZ_unitig_0_quiver_consensus_586552_585299
   KEGG R08637; MetaNetX MNXR112157

Genes: gnl_DSMZ_unitig_0_quiver_consensus_2224763_2225905, gnl_DSMZ_unitig_0_quiver_consensus_4082513_4083709, gnl_DSMZ_unitig_0_quiver_consensus_586552_585299